Biosynthesis of siderophore group nonribosomal peptides in Rhodospirillum rubrum F11
Subsystem of Path2Models BMID000000142546, a genome-scale metabolic model of Rhodospirillum rubrum F11. It holds 1 reaction and 1 gene.
The model assigns no subsystems; reactions are grouped by the KEGG pathway of their KEGG reaction, so a group may be only a fragment of its pathway. Arrows are two-way because the pipeline did not curate directions.

reaction | equation | compartment | EC | gene rule | PMID
MNXR9228_i: isochorismate pyruvate-lyase (salicylate-forming) | pyruvate + salicylate <-> isochorismate(2-) | intracellular | 4.2.99.21 | F11_02915 | -